One subsystem of 1496.2126.PATRIC.KEGGprot.bhi (csbl/cdifficile_diet_interactions), a genome-scale metabolic model of an organism or community that the file does not name: 3 reactions and 6 genes.
The model file names no subsystems; reactions are grouped by the subsystem or pathway that their identifiers have in BiGG, VMH, KEGG or MetaCyc, so a group may be only a fragment of its pathway.
Identifiers like cdf:CD630_10540 are KEGG genes, often of other species, which seem to stand in for this genome's matching genes.

1. Acyl-Coa Oxidase, EC 1.3.3.6
   O2 + Hexanoyl-CoA => H2O2 + (2E)-Hexenoyl-CoA  (cytosol)
   Genes: cdf:CD630_10540 or ctc:CTC_01387 or psyt:DSAG12_01122 or fnu:FN1424 or nth:Nther_1881 or acac:EYQ97_00785

2. Acyl-Coa Oxidase, EC 1.3.3.6
   Myristoyl-CoA + O2 => (2E)-Tetradecenoyl-CoA + H2O2  (cytosol)
   Genes: psyt:DSAG12_01122

3. Acyl-Coa Oxidase, EC 1.3.3.6
   O2 + Palmitoyl-CoA => (2E)-Hexadecenoyl-CoA + H2O2  (cytosol)
   Genes: psyt:DSAG12_01122

Subsystem: fatty acid beta-oxidation II (peroxisome)